One subsystem of Model Exported from COBRA Toolbox (emilpaulitz/PCM), a genome-scale metabolic model of an organism or community that the file does not name: 4 reactions and 4 genes.

- Adenosine 5-triphosphate + H+, proton + Sulfate -> Diphosphate, Pyrophosphate + Adenosine 5-phosphosulfate in the chloroplast. ATP sulfurylase (EC 2.7.7.4), encoded by ATYo_0_3G32050. KEGG R00529.
- Adenosine 5-triphosphate + 3 H+, proton + Adenosine 5-phosphosulfate -> Adenosine 5-diphosphate + 3'-Phosphoadenylyl sulfate in the chloroplast. ATP:adenylylsulfate 3'-phosphotransferase, encoded by ATYo_0_2G15440. Imported from aragem model, gpr from Uniprot
- Adenosine 5-triphosphate + H+, proton + Sulfate -> Diphosphate, Pyrophosphate + Adenosine 5-phosphosulfate in the chloroplast. ATP sulfurylase (EC 2.7.7.4), encoded by ATYo_0_4G21890. KEGG R00529.
- Adenosine 5-triphosphate + H+, proton + Sulfate -> Diphosphate, Pyrophosphate + Adenosine 5-phosphosulfate in the chloroplast. ATP sulfurylase (EC 2.7.7.4), encoded by ATYo_0_5G42940. KEGG R00529.

Subsystem: MetaCyc:sulfate activation for sulfonation